SRR9274844.asm1 (Gibbons-Lab/2021_microbiome_course_data): PHAs Metabolism
Organism: an organism or community that the file does not name
96 reactions and 4 genes.
The model file names no subsystems; reactions are grouped by the subsystem or pathway that their identifiers have in BiGG, VMH, KEGG or MetaCyc, so a group may be only a fragment of its pathway.

1. 3 Hydroxyacyl ACPCoA Transacylase
   (R)-3-Hydroxyoctanoyl-[acyl-carrier protein] + CoA ⇌ Acyl carrier protein + (R)-Hydroxyoctanoyl-CoA  (cytosol)
   MetaNetX MNXR94875

2. 3 hydroxyacyl Coa dehydratase   3R  3 hydroxyoctanoyl CoA
   (R)-Hydroxyoctanoyl-CoA ⇌ H2O + Trans-Oct-2-enoyl-CoA  (cytosol)
   Genes: k141_162_66

3. R hydroxy acyl CoA thioesterase  C80
   (R)-Hydroxyoctanoyl-CoA + H2O → 3 hydroxyoctanoic acid + CoA + H+  (cytosol)
   Genes: k141_517_9

4. R 3 Hydroxyacid Acyl CoA Synthetase  C80
   3 hydroxyoctanoic acid + ATP + CoA → (R)-Hydroxyoctanoyl-CoA + AMP + Diphosphate  (cytosol)
   Genes: k141_1696_15

5. 3R  3 Hydroxyacyl CoANADP oxidoreductase, EC 1.1.1.36
   3-Oxooctanoyl-CoA + H+ + NADPH ⇌ (R)-Hydroxyoctanoyl-CoA + NADP+  (cytosol)
   Genes: k141_455_53
   MetaNetX MNXR104024

6. R 3 Hydroxyacid Acyl CoA Synthetase  C40
   ATP + (R)-3-Hydroxybutanoate + CoA → (R)-3-Hydroxybutyryl-CoA + AMP + Diphosphate  (cytosol)
   Genes: k141_1696_15

7. 3 Hydroxy 4 Acetylthiobutanoyl CoA Hydrolase
   3 Hydroxy 4 acetylthiobutanyl CoA + H2O → 3 Hydroxy 4 acetylthiobutanoic acid + CoA + H+  (cytosol)
   Genes: k141_517_9

8. 3R  3 Hydroxyacyl CoANADP oxidoreductase, EC 1.1.1.36
   3-Oxodecanoyl-CoA + H+ + NADPH ⇌ (R)-Hydroxydecanoyl-CoA + NADP+  (cytosol)
   Genes: k141_455_53
   MetaNetX MNXR104020

9. 3 hydroxyacyl Coa dehydratase   3R  3 hydroxydecanoyl CoA
   (R)-Hydroxydecanoyl-CoA ⇌ Trans-Dec-2-enoyl-CoA + H2O  (cytosol)
   Genes: k141_162_66

10. R hydroxy acyl CoA thioesterase  C100
   (R)-Hydroxydecanoyl-CoA + H2O → 3 hydroxydecanoic acid + CoA + H+  (cytosol)
   Genes: k141_517_9

11. R 3 Hydroxyacid Acyl CoA Synthetase  C100
   3 hydroxydecanoic acid + ATP + CoA → (R)-Hydroxydecanoyl-CoA + AMP + Diphosphate  (cytosol)
   Genes: k141_1696_15

12. 3R  3 Hydroxyacyl CoANADP oxidoreductase
   3 oxo 4Z decenoyl CoA + H+ + NADPH ⇌ 3 Hydroxy 4Z decenoyl CoA + NADP+  (cytosol)
   Genes: k141_455_53

13. 3 hydroxyacyl Coa dehydratase   R  3 hydroxy  4Z  decenyl CoA
   3 Hydroxy 4Z decenoyl CoA ⇌ 2 trans 4 cis decadienoyl CoA + H2O  (cytosol)
   Genes: k141_162_66

14. R hydroxy phenyl acyl CoA thioesterase  C101
   3 Hydroxy 4Z decenoyl CoA + H2O → 3 Hydroxy 4Z decenic acid + CoA + H+  (cytosol)
   Genes: k141_517_9

15. R 3 Hydroxyacid Acyl CoA Synthetase  C101
   3 Hydroxy 4Z decenic acid + ATP + CoA → 3 Hydroxy 4Z decenoyl CoA + AMP + Diphosphate  (cytosol)
   Genes: k141_1696_15

16. R  Hydroxyacyl CoANADP oxidoreductase
   3-Oxododecanoyl-CoA + H+ + NADPH ⇌ (R)-3-Hydroxydodecanoyl-CoA + NADP+  (cytosol)
   Genes: k141_455_53
   Rhea 45848, 45849; MetaNetX MNXR104021

17. 3 hydroxyacyl Coa dehydratase   3R  3 hydroxydodecanoyl CoA
   (R)-3-Hydroxydodecanoyl-CoA ⇌ Trans-Dodec-2-enoyl-CoA + H2O  (cytosol)
   Genes: k141_162_66

18. R hydroxy acyl CoA thioesterase  C120
   (R)-3-Hydroxydodecanoyl-CoA + H2O → 3 Hydroxydodecanoic acid + CoA + H+  (cytosol)
   Genes: k141_517_9

19. R 3 Hydroxyacid Acyl CoA Synthetase  C120
   3 Hydroxydodecanoic acid + ATP + CoA → (R)-3-Hydroxydodecanoyl-CoA + AMP + Diphosphate  (cytosol)
   Genes: k141_1696_15

20. R  Hydroxyacyl CoANADP oxidoreductase
   3 oxo 5Z dodedecenyl CoA + H+ + NADPH ⇌ (R)-Hydroxydodecanoyl-5-en-CoA + NADP+  (cytosol)
   Genes: k141_455_53

21. 3 hydroxyacyl Coa dehydratase   3R  3 hydroxy  5Z  dodedecenyl CoA
   (R)-Hydroxydodecanoyl-5-en-CoA ⇌ Trans cis dodedeca 2 5 dienoyl CoA + H2O  (cytosol)
   Genes: k141_162_66

22. R hydroxy acyl CoA thioesterase  C121
   (R)-Hydroxydodecanoyl-5-en-CoA + H2O → 3 Hydroxydodecanoic 5 en acid + CoA + H+  (cytosol)
   Genes: k141_517_9

23. R 3 Hydroxyacid Acyl CoA Synthetase  C121
   3 Hydroxydodecanoic 5 en acid + ATP + CoA → (R)-Hydroxydodecanoyl-5-en-CoA + AMP + Diphosphate  (cytosol)
   Genes: k141_1696_15

24. R  Hydroxyacyl CoANADP oxidoreductase
   3 oxo 6Z dodedecenyl CoA + H+ + NADPH ⇌ 3 hydroxy 6Z dodedecenyl CoA + NADP+  (cytosol)
   Genes: k141_455_53

25. 3 hydroxyacyl Coa dehydratase   R  3 hydroxy  6Z  dodedecenyl CoA
   3 hydroxy 6Z dodedecenyl CoA ⇌ Trans cis dodedec 2 6 dienoyl CoA + H2O  (cytosol)
   Genes: k141_162_66

26. R hydroxy acyl CoA thioesterase  C121d6
   3 hydroxy 6Z dodedecenyl CoA + H2O → 3 Hydroxydodecanoic 6 en acid + CoA + H+  (cytosol)
   Genes: k141_517_9

27. R 3 Hydroxyacid Acyl CoA Synthetase  C121d6
   3 Hydroxydodecanoic 6 en acid + ATP + CoA → 3 hydroxy 6Z dodedecenyl CoA + AMP + Diphosphate  (cytosol)
   Genes: k141_1696_15

28. 3R  3 Hydroxyacyl CoANADP oxidoreductase, EC 1.1.1.36
   3-Oxotetradecanoyl-CoA + H+ + NADPH ⇌ (R)-3-hydroxytetradecanoyl-coa + NADP+  (cytosol)
   Genes: k141_455_53
   MetaNetX MNXR104022

29. 3 hydroxyacyl Coa dehydratase   3R  3 hydroxytetradecanoyl CoA
   (R)-3-hydroxytetradecanoyl-coa ⇌ H2O + Trans-Tetradec-2-enoyl-CoA  (cytosol)
   Genes: k141_162_66

30. R hydroxy acyl CoA thioesterase  C140
   (R)-3-hydroxytetradecanoyl-coa + H2O → 3 Hydroxytetradecanoic acid + CoA + H+  (cytosol)
   Genes: k141_517_9

31. R 3 Hydroxyacid Acyl CoA Synthetase  C140
   3 Hydroxytetradecanoic acid + ATP + CoA → (R)-3-hydroxytetradecanoyl-coa + AMP + Diphosphate  (cytosol)
   Genes: k141_1696_15

32. R  Hydroxyacyl CoANADP oxidoreductase
   3 oxo 5Z tetradecenyl CoA + H+ + NADPH ⇌ 3 hydroxy 5Z tetradecenyl CoA + NADP+  (cytosol)
   Genes: k141_455_53

33. 3 hydroxyacyl Coa dehydratase   3R  3 hydroxy  5Z  tetradecenyl CoA
   3 hydroxy 5Z tetradecenyl CoA ⇌ H2O + Trans cis tetradeca 2 5 dienoyl CoA  (cytosol)
   Genes: k141_162_66

34. R hydroxy acyl CoA thioesterase  C141
   3 hydroxy 5Z tetradecenyl CoA + H2O → 3 hydroxy 5Z tetradecenic acid + CoA + H+  (cytosol)
   Genes: k141_517_9

35. R 3 Hydroxyacid Acyl CoA Synthetase  C141
   3 hydroxy 5Z tetradecenic acid + ATP + CoA → 3 hydroxy 5Z tetradecenyl CoA + AMP + Diphosphate  (cytosol)
   Genes: k141_1696_15

36. R  Hydroxyacyl CoANADP oxidoreductase
   3 oxo 7Z tetradecenyl CoA + H+ + NADPH ⇌ (R)-3-hydroxy-cis-myristol-7-eoyl-CoA + NADP+  (cytosol)
   Genes: k141_455_53

37. 3 hydroxyacyl Coa dehydratase   3R  3 hydroxy  7Z  tetradecenyl CoA
   (R)-3-hydroxy-cis-myristol-7-eoyl-CoA ⇌ H2O + Trans cis tetradeca 2 7 dienoyl CoA  (cytosol)
   Genes: k141_162_66

38. R hydroxy acyl CoA thioesterase  C141
   (R)-3-hydroxy-cis-myristol-7-eoyl-CoA + H2O → 3 hydroxy cis myristol 7 en + CoA + H+  (cytosol)
   Genes: k141_517_9

39. R 3 Hydroxyacid Acyl CoA Synthetase  C141
   3 hydroxy cis myristol 7 en + ATP + CoA → (R)-3-hydroxy-cis-myristol-7-eoyl-CoA + AMP + Diphosphate  (cytosol)
   Genes: k141_1696_15

40. R  Hydroxyacyl CoANADP oxidoreductase
   3 oxo 5Z 8Z tetradec dienyl CoA + H+ + NADPH ⇌ 3 hydroxy 5Z 8Z tetradecedienyl CoA + NADP+  (cytosol)
   Genes: k141_455_53

41. 3 hydroxyacyl Coa dehydratase   3R  3 hydroxy 5Z 8Z  tetradecedienyl CoA
   3 hydroxy 5Z 8Z tetradecedienyl CoA ⇌ H2O + Trans cis cis tetradec 2 5 8 trienoyl CoA  (cytosol)
   Genes: k141_162_66

42. R hydroxy acyl CoA thioesterase  C142
   3 hydroxy 5Z 8Z tetradecedienyl CoA + H2O → 3 hydroxy 5Z 8Z tetradecedienic acid + CoA + H+  (cytosol)
   Genes: k141_517_9

43. R 3 Hydroxyacid Acyl CoA Synthetase  C142
   3 hydroxy 5Z 8Z tetradecedienic acid + ATP + CoA → 3 hydroxy 5Z 8Z tetradecedienyl CoA + AMP + Diphosphate  (cytosol)
   Genes: k141_1696_15

44. 3R  3 Hydroxyacyl CoANADP oxidoreductase, EC 1.1.1.36
   3-Oxohexanoyl-CoA + H+ + NADPH ⇌ (R)-Hydroxyhexanoyl-CoA + NADP+  (cytosol)
   Genes: k141_455_53
   MetaNetX MNXR104023

45. 3 hydroxyacyl Coa dehydratase   3R  3 hydroxyhexanoyl CoA
   (R)-Hydroxyhexanoyl-CoA ⇌ H2O + Trans-Hex-2-enoyl-CoA  (cytosol)
   Genes: k141_162_66

46. R hydroxy acyl CoA thioesterase  C60
   (R)-Hydroxyhexanoyl-CoA + H2O → 3 hydroxyhexanoic acid + CoA + H+  (cytosol)
   Genes: k141_517_9

47. R 3 Hydroxyacid Acyl CoA Synthetase  C60
   3 hydroxyhexanoic acid + ATP + CoA → (R)-Hydroxyhexanoyl-CoA + AMP + Diphosphate  (cytosol)
   Genes: k141_1696_15

48. 3R  3 Hydroxyacyl CoANADP oxidoreductase
   3 oxoheptanoyl CoA + H+ + NADPH ⇌ 3 Hydroxyheptanoyl CoA + NADP+  (cytosol)
   Genes: k141_455_53

49. 3 hydroxyacyl Coa dehydratase   3R  3 hydroxyheptanoyl CoA
   3 Hydroxyheptanoyl CoA ⇌ H2O + Hep 2 enoyl CoA  (cytosol)
   Genes: k141_162_66

50. R hydroxy acyl CoA thioesterase  C70
   3 Hydroxyheptanoyl CoA + H2O → 3 hydroxyheptanoic acid + CoA + H+  (cytosol)
   Genes: k141_517_9

51. R 3 Hydroxyacid Acyl CoA Synthetase  C70
   3 hydroxyheptanoic acid + ATP + CoA → 3 Hydroxyheptanoyl CoA + AMP + Diphosphate  (cytosol)
   Genes: k141_1696_15

52. 3R  3 Hydroxyacyl CoANADP oxidoreductase
   3 Oxononanoyl CoA + H+ + NADPH ⇌ 3 Hydroxynonanoyl CoA + NADP+  (cytosol)
   Genes: k141_455_53

53. 3 hydroxyacyl Coa dehydratase   3R  3 hydroxynonanoyl CoA
   3 Hydroxynonanoyl CoA ⇌ H2O + Nona 2 enoyl CoA  (cytosol)
   Genes: k141_162_66

54. R hydroxy acyl CoA thioesterase  C90
   3 Hydroxynonanoyl CoA + H2O → 3 hydroxynonanoic acid + CoA + H+  (cytosol)
   Genes: k141_517_9

55. R 3 Hydroxyacid Acyl CoA Synthetase  C90
   3 hydroxynonanoic acid + ATP + CoA → 3 Hydroxynonanoyl CoA + AMP + Diphosphate  (cytosol)
   Genes: k141_1696_15

56. R  Hydroxyacyl CoANADP oxidoreductase
   3 Oxophenyldecanoyl CoA + H+ + NADPH ⇌ 3 Hydroxyphenyldecanoyl CoA + NADP+  (cytosol)
   Genes: k141_455_53

57. 3 hydroxyacyl Coa dehydratase   3R  3 hydroxyphenyldecanoyl CoA
   3 Hydroxyphenyldecanoyl CoA ⇌ H2O + Phenyl deca 2 enoyl CoA  (cytosol)
   Genes: k141_162_66

58. R hydroxy phenyl acyl CoA thioesterase  Phenyl C100
   3 Hydroxyphenyldecanoyl CoA + H2O → 3 Hydroxy 10 phenyldecanoic acid + CoA + H+  (cytosol)
   Genes: k141_517_9

59. R 3 Hydroxyacid Acyl CoA Synthetase  Phenyl C100
   3 Hydroxy 10 phenyldecanoic acid + ATP + CoA → 3 Hydroxyphenyldecanoyl CoA + AMP + Diphosphate  (cytosol)
   Genes: k141_1696_15

60. R  Hydroxyacyl CoANADP oxidoreductase
   3 Oxophenylbutanoyl CoA + H+ + NADPH ⇌ 3 Hydroxyphenylbutanoyl CoA + NADP+  (cytosol)
   Genes: k141_455_53

61. 3 hydroxyacyl Coa dehydratase   3R  3 hydroxyphenylbutanoyl CoA
   3 Hydroxyphenylbutanoyl CoA ⇌ H2O + 4 Phenyl but 2 enoyl CoA  (cytosol)
   Genes: k141_162_66

62. R hydroxy phenyl acyl CoA thioesterase  Phenyl C40
   3 Hydroxyphenylbutanoyl CoA + H2O → 3 Hydroxyphenylbutanoic acid + CoA + H+  (cytosol)
   Genes: k141_517_9

63. R 3 Hydroxyacid Acyl CoA Synthetase  Phenyl C40
   3 Hydroxyphenylbutanoic acid + ATP + CoA → 3 Hydroxyphenylbutanoyl CoA + AMP + Diphosphate  (cytosol)
   Genes: k141_1696_15

64. R  Hydroxyacyl CoANADP oxidoreductase
   3 Oxophenylpentanoyl CoA + H+ + NADPH ⇌ 3 Hydroxyphenylpentanoyl CoA + NADP+  (cytosol)
   Genes: k141_455_53

65. 3 hydroxyacyl Coa dehydratase   3R  3 hydroxyphenylpentanoyl CoA
   3 Hydroxyphenylpentanoyl CoA ⇌ H2O + Phenyl pent 2 enoyl CoA  (cytosol)
   Genes: k141_162_66

66. R hydroxy phenyl acyl CoA thioesterase  Phenyl C50
   3 Hydroxyphenylpentanoyl CoA + H2O → 3 Hydroxy 5 phenylpentanoic acic + CoA + H+  (cytosol)
   Genes: k141_517_9

67. R 3 Hydroxyacid Acyl CoA Synthetase  Phenyl C50
   3 Hydroxy 5 phenylpentanoic acic + ATP + CoA → 3 Hydroxyphenylpentanoyl CoA + AMP + Diphosphate  (cytosol)
   Genes: k141_1696_15

68. R  Hydroxyacyl CoANADP oxidoreductase
   3 Oxophenylhexanoyl CoA + H+ + NADPH ⇌ 3 Hydroxyphenylhexanoyl CoA + NADP+  (cytosol)
   Genes: k141_455_53

69. 3 hydroxyacyl Coa dehydratase   3R  3 hydroxyphenylhexanoyl CoA
   3 Hydroxyphenylhexanoyl CoA ⇌ H2O + Phenyl hexa 2 enoyl CoA  (cytosol)
   Genes: k141_162_66

70. R hydroxy phenyl acyl CoA thioesterase  Phenyl C60
   3 Hydroxyphenylhexanoyl CoA + H2O → 3 Hydroxy 6 phenylhexanoic acid + CoA + H+  (cytosol)
   Genes: k141_517_9

71. R 3 Hydroxyacid Acyl CoA Synthetase  Phenyl C60
   3 Hydroxy 6 phenylhexanoic acid + ATP + CoA → 3 Hydroxyphenylhexanoyl CoA + AMP + Diphosphate  (cytosol)
   Genes: k141_1696_15

72. R  Hydroxyacyl CoANADP oxidoreductase
   3 Oxophenylheptanoyl CoA + H+ + NADPH ⇌ 3 Hydroxyphenylheptanoyl CoA + NADP+  (cytosol)
   Genes: k141_455_53

73. 3 hydroxyacyl Coa dehydratase   3R  3 hydroxyphenylheptanoyl CoA
   3 Hydroxyphenylheptanoyl CoA ⇌ H2O + Phenyl hepta 2 enoyl CoA  (cytosol)
   Genes: k141_162_66

74. R hydroxy phenyl acyl CoA thioesterase  Phenyl C70
   3 Hydroxyphenylheptanoyl CoA + H2O → 3 Hydroxy 7 phenylheptanoic acid + CoA + H+  (cytosol)
   Genes: k141_517_9

75. R 3 Hydroxyacid Acyl CoA Synthetase  Phenyl C70
   3 Hydroxy 7 phenylheptanoic acid + ATP + CoA → 3 Hydroxyphenylheptanoyl CoA + AMP + Diphosphate  (cytosol)
   Genes: k141_1696_15

76. R  Hydroxyacyl CoANADP oxidoreductase
   3 Oxophenyloctanoyl CoA + H+ + NADPH ⇌ 3 Hydroxyphenyloctanoyl CoA + NADP+  (cytosol)
   Genes: k141_455_53

77. 3 hydroxyacyl Coa dehydratase   3R  3 hydroxyphenyloctanoyl CoA
   3 Hydroxyphenyloctanoyl CoA ⇌ H2O + Phenyl octa 2 enoyl CoA  (cytosol)
   Genes: k141_162_66

78. R hydroxy phenyl acyl CoA thioesterase  Phenyl C80
   3 Hydroxyphenyloctanoyl CoA + H2O → 3 Hydroxy 8 phenyloctanoic acid + CoA + H+  (cytosol)
   Genes: k141_517_9

79. R 3 Hydroxyacid Acyl CoA Synthetase  Phenyl C80
   3 Hydroxy 8 phenyloctanoic acid + ATP + CoA → 3 Hydroxyphenyloctanoyl CoA + AMP + Diphosphate  (cytosol)
   Genes: k141_1696_15

80. R  Hydroxyacyl CoANADP oxidoreductase
   3 Oxophenylnonanoyl CoA + H+ + NADPH ⇌ 3 Hydroxyphenylnonanoyl CoA + NADP+  (cytosol)
   Genes: k141_455_53

81. 3 hydroxyacyl Coa dehydratase   3R  3 hydroxyphenylnonanoyl CoA
   3 Hydroxyphenylnonanoyl CoA ⇌ H2O + Phenyl nona 2 enoyl CoA  (cytosol)
   Genes: k141_162_66

82. R hydroxy phenyl acyl CoA thioesterase  Phenyl C90
   3 Hydroxyphenylnonanoyl CoA + H2O → 3 Hydroxy 9 phenylnonanoic acid + CoA + H+  (cytosol)
   Genes: k141_517_9

83. R 3 Hydroxyacid Acyl CoA Synthetase  Phenyl C90
   3 Hydroxy 9 phenylnonanoic acid + ATP + CoA → 3 Hydroxyphenylnonanoyl CoA + AMP + Diphosphate  (cytosol)
   Genes: k141_1696_15

84. R  Hydroxyacyl CoANADP oxidoreductase
   3 Oxo 6 acetylthiohexanoyl CoA + H+ + NADPH ⇌ 3 Hydroxy 6 acetylthiohexanoyl CoA + NADP+  (cytosol)
   Genes: k141_455_53

85. 3 hydroxyacyl Coa dehydratase   3R  3 hydroxy 6 acetylthiohexanoyl CoA
   3 Hydroxy 6 acetylthiohexanoyl CoA ⇌ 6 acetylthiohex 2 enoyl CoA + H2O  (cytosol)
   Genes: k141_162_66

86. R hydroxy acetylthio acyl CoA thioesterase  Acetylthio C60
   3 Hydroxy 6 acetylthiohexanoyl CoA + H2O → 3 Hydroxy 6acetylthiohexanoic acid + CoA + H+  (cytosol)
   Genes: k141_517_9

87. R 3 Hydroxyacid Acyl CoA Synthetase  Acetylthio C60
   3 Hydroxy 6acetylthiohexanoic acid + ATP + CoA → 3 Hydroxy 6 acetylthiohexanoyl CoA + AMP + Diphosphate  (cytosol)
   Genes: k141_1696_15

88. R 3 Hydroxyacid Acyl CoA Synthetase  C160
   3 Hydroxyhexadecanoic acid + ATP + CoA → 3 Hydroxyhexadecanoyl CoA + AMP + Diphosphate  (cytosol)
   Genes: k141_1696_15

89. 3 hydroxyacyl Coa dehydratase   3R  3 hydroxyhexadecanoyl CoA
   3 Hydroxyhexadecanoyl CoA ⇌ H2O + Trans-Hexadec-2-enoyl-CoA  (cytosol)
   Genes: k141_162_66

90. R hydroxy acyl CoA thioesterase  C160
   3 Hydroxyhexadecanoyl CoA + H2O → 3 Hydroxyhexadecanoic acid + CoA + H+  (cytosol)
   Genes: k141_517_9

91. R 3 Hydroxyacid Acyl CoA Synthetase  C50
   3 Hydroxypentanoic acid + ATP + CoA → 3 Hydroxpypentoyl CoA + AMP + Diphosphate  (cytosol)
   Genes: k141_1696_15

92. 3 hydroxyacyl Coa dehydratase   3R  3 hydroxypentanoyl CoA
   3 Hydroxpypentoyl CoA ⇌ H2O + Pent-2-enoyl-CoA  (cytosol)
   Genes: k141_162_66

93. R hydroxy acyl CoA thioesterase  C50
   3 Hydroxpypentoyl CoA + H2O → 3 Hydroxypentanoic acid + CoA + H+  (cytosol)
   Genes: k141_517_9

94. R 3 Hydroxyacid Acyl CoA Synthetase  Acetylthio C40
   3 Hydroxy 4 acetylthiobutanoic acid + ATP + CoA → 3 Hydroxy 4 acetylthiobutanyl CoA + AMP + Diphosphate  (cytosol)
   Genes: k141_1696_15

95. 3 hydroxyacyl Coa dehydratase   3R  3 hydroxy 4 acetylthiobutanoyl CoA
   3 Hydroxy 4 acetylthiobutanyl CoA ⇌ 4 acetylthiobut 2 enoyl CoA + H2O  (cytosol)
   Genes: k141_162_66

96. R hydroxy acetylthio acyl CoA thioesterase  Acetylthio C40
   3 Hydroxy 4 acetylthiobutanyl CoA + H2O → 3 Hydroxy 4 acetylthiobutanoic acid + CoA + H+  (cytosol)
   Genes: k141_517_9

Genes: k141_1696_15, k141_517_9, k141_162_66, k141_455_53